Valine, leucine and isoleucine biosynthesis in Streptococcus salivarius
Subsystem of 1304.0 (lanl/friendlyNets), a genome-scale metabolic model of Streptococcus salivarius. It holds 10 reactions and 10 genes.
The model file names no subsystems; reactions are grouped by the subsystem or pathway that their identifiers have in BiGG, VMH, KEGG or MetaCyc, so a group may be only a fragment of its pathway.

- H2O + Acetyl-CoA + 3-Methyl-2-oxobutanoate => 2-Isopropylmalate + CoA + H+ in the cytosol. acetyl-CoA:3-methyl-2-oxobutanoate C-acetyltransferase (thioester-hydrolysing, carboxymethyl-forming) (EC 2.3.3.13, 4.1.3.12), encoded by WP_004182645.1.
- 2-Isopropylmalate <=> H2O + 2-Isopropylmaleate in the cytosol. 2-Isopropylmalate hydro-lyase (EC 4.2.1.33), encoded by (WP_002884116.1 and WP_022496499.1) or WP_002884116.1 or WP_022496499.1.
- 3-Isopropylmalate <=> 2-Isopropylmaleate + H2O in the cytosol. 3-Isopropylmalate hydro-lyase (EC 4.2.1.33), encoded by (WP_002884116.1 and WP_022496499.1) or WP_002884116.1 or WP_022496499.1.
- 2,3-Dihydroxy-3-methylvalerate + NADP <=> (R)-3-Hydroxy-3-methyl-2-oxopentanoate + NADPH + H+ in the cytosol. (R)-2,3-Dihydroxy-3-methylpentanoate:NADP+ oxidoreductase (isomerizing) (EC 1.1.1.86), encoded by WP_002885764.1.
- NAD + 3-Isopropylmalate <=> 2-isopropyl-3-oxosuccinate + NADH + H+ in the cytosol. 3-Isopropylmalate:NAD+ oxidoreductase (EC 1.1.1.85), encoded by WP_037610968.1.
- H+ + 2-isopropyl-3-oxosuccinate => CO2 + 4MOP in the cytosol. 2-Oxo-4-methyl-3-carboxypentanoate decarboxylation, no gene assigned.
- 2,3-Dihydroxy-3-methylvalerate => H2O + 3MOP in the cytosol. (R)-2,3-Dihydroxy-3-methylpentanoate hydro-lyase (EC 4.2.1.9), encoded by WP_022496093.1 or WP_014632703.1.
- NADH + CO2 + 2-Oxobutyrate <=> D-erythro-3-Methylmalate + NAD in the cytosol. (2R,3S)-3-methylmalate:NAD+ oxidoreductase (EC 1.1.1.85), encoded by WP_037610968.1.
- NADP + 2,3-Dihydroxy-isovalerate <=> 2-Oxo-3-hydroxyisovalerate + NADPH + H+ in the cytosol. (R)-2,3-Dihydroxy-3-methylbutanoate:NADP+ oxidoreductase (isomerizing) (EC 1.1.1.86), encoded by WP_002885764.1.
- Pyruvate + H+ + 2-Oxobutyrate => 2-Aceto-2-hydroxybutanoate + CO2 in the cytosol. pyruvate:2-oxobutanoate acetaldehydetransferase (decarboxylating) (EC 2.2.1.6), encoded by WP_002892046.1 or WP_038676109.1 or WP_022496094.1.